A KEGG organism pathway
Organism: Chlamydia suis (Prokaryotes > Bacteria > Chlamydiota > Chlamydia)
Projected from a reference pathway through KEGG orthologs, so not all of it need apply to this organism.

Reactions:
- L-Aspartate => 4-Phospho-L-aspartate. ATP + L-Aspartate <=> ADP + 4-Phospho-L-aspartate (R00480, EC 2.7.2.4). Catalysed by aspartate kinase: lysC (Chls_689).
- 4-Phospho-L-aspartate => L-Aspartate 4-semialdehyde. L-Aspartate 4-semialdehyde + Orthophosphate + NADP+ <=> 4-Phospho-L-aspartate + NADPH + H+ (R02291, EC 1.2.1.11). Catalysed by aspartate-semialdehyde dehydrogenase: asd (Chls_690).
- Links 2-Oxoglutarate + L-Phenylalanine and L-Glutamate + Phenylpyruvate. L-Phenylalanine + 2-Oxoglutarate <=> Phenylpyruvate + L-Glutamate (R00694, EC 2.6.1.1). Catalysed by aspartate aminotransferase: aspC (Chls_005).
- Links 2-Oxoglutarate + L-Tyrosine and L-Glutamate + 3-(4-Hydroxyphenyl)pyruvate. L-Tyrosine + 2-Oxoglutarate <=> 3-(4-Hydroxyphenyl)pyruvate + L-Glutamate (R00734, EC 2.6.1.1). Catalysed by aspartate aminotransferase: aspC.
- 2-Oxoglutarate => Succinyl-CoA. 2-Oxoglutarate + CoA + NAD+ <=> Succinyl-CoA + CO2 + NADH + H+ (R08549, EC 1.2.1.105). Catalysed by 2-oxoglutarate dehydrogenase E1 component: sucA (Chls_350); dihydrolipoyl dehydrogenase: lpdA (Chls_907); 2-oxoglutarate dehydrogenase E2 component (dihydrolipoamide succinyltransferase): sucB (Chls_351), sucB (Chls_731).
- 2-Oxoadipate => Glutaryl-CoA. 2-Oxoadipate + CoA + NAD+ <=> Glutaryl-CoA + CO2 + NADH + H+ (R01933, EC 1.2.1.-). Catalysed by dihydrolipoyl dehydrogenase: lpdA; 2-oxoglutarate dehydrogenase E2 component (dihydrolipoamide succinyltransferase): sucB.
- Pyruvate => Acetyl-CoA. Pyruvate + CoA + NAD+ <=> Acetyl-CoA + CO2 + NADH + H+ (R00209, EC 1.2.1.104). Catalysed by pyruvate dehydrogenase E1 component subunit alpha: pdhA (Chls_560); pyruvate dehydrogenase E1 component subunit beta: pdhB (Chls_561); dihydrolipoyl dehydrogenase: lpdA; pyruvate dehydrogenase E2 component (dihydrolipoyllysine-residue acetyltransferase): pdhC (Chls_562).
- 3-Methyl-2-oxobutanoic acid => 2-Methylpropanoyl-CoA. 3-Methyl-2-oxobutanoic acid + CoA + NAD+ <=> 2-Methylpropanoyl-CoA + CO2 + NADH + H+ (R01210, EC 1.2.1.25). Catalysed by dihydrolipoyl dehydrogenase: lpdA; 2-oxoisovalerate dehydrogenase E1 component: acetoin_dehydrogenase_E1 (Chls_665).
- (S)-3-Methyl-2-oxopentanoic acid => (S)-2-Methylbutanoyl-CoA. (S)-3-Methyl-2-oxopentanoic acid + CoA + NAD+ <=> (S)-2-Methylbutanoyl-CoA + CO2 + NADH + H+ (R03171, EC 1.2.1.25). Catalysed by dihydrolipoyl dehydrogenase: lpdA; 2-oxoisovalerate dehydrogenase E1 component: acetoin_dehydrogenase_E1.
- Oxaloacetate <=> L-Aspartate. L-Aspartate + 2-Oxoglutarate <=> Oxaloacetate + L-Glutamate (R00355, EC 2.6.1.1). Catalysed by aspartate aminotransferase: aspC.
- 4-Methyl-2-oxopentanoate => 3-Methylbutanoyl-CoA. 4-Methyl-2-oxopentanoate + CoA + NAD+ <=> 3-Methylbutanoyl-CoA + CO2 + NADH + H+ (R01651, EC 1.2.1.25). Catalysed by dihydrolipoyl dehydrogenase: lpdA; 2-oxoisovalerate dehydrogenase E1 component: acetoin_dehydrogenase_E1.

The pathway described above: 2-Oxocarboxylic acid metabolism - Chlamydia suis
KEGG pathway csui01210
Class: Pathway map

Modules complete in this genome:
- Citrate cycle, second carbon oxidation, 2-oxoglutarate => oxaloacetate (M00011)
- Pyruvate oxidation, pyruvate => acetyl-CoA (M00307)
